# Metabolic pathways - Stutzerimonas decontaminans (part 8 of 9)
KEGG pathway pstu01100
Organism: Stutzerimonas decontaminans (Prokaryotes > Bacteria > other Gammaproteobacteria > Stutzerimonas)
Derived from the reference map by orthology, which does not show that the pathway is active here.

[Further reactions]
- 2-Polyprenyl-6-methoxyphenol <=> 2-Polyprenyl-6-methoxy-1,4-benzoquinone. 2-Polyprenyl-6-methoxyphenol + Oxygen <=> 2-Polyprenyl-6-methoxy-1,4-benzoquinone + H2O (R08773, EC 1.14.13.-). Catalysed by 2-octaprenyl-6-methoxyphenol hydroxylase: UIB01_00890.
- 2-Polyprenyl-6-methoxy-1,4-benzoquinone <=> 2-Polyprenyl-3-methyl-6-methoxy-1,4-benzoquinone. 2-Polyprenyl-6-methoxy-1,4-benzoquinone + S-Adenosyl-L-methionine <=> 2-Polyprenyl-3-methyl-6-methoxy-1,4-benzoquinone + S-Adenosyl-L-homocysteine (R08774). Catalysed by demethylmenaquinone methyltransferase / 2-methoxy-6-polyprenyl-1,4-benzoquinol methylase: ubiE.
- 2-Polyprenyl-3-methyl-6-methoxy-1,4-benzoquinone <=> 2-Polyprenyl-3-methyl-5-hydroxy-6-methoxy-1,4-benzoquinone. 2-Polyprenyl-3-methyl-6-methoxy-1,4-benzoquinone + Reduced acceptor + Oxygen <=> 2-Polyprenyl-3-methyl-5-hydroxy-6-methoxy-1,4-benzoquinone + Acceptor + H2O (R08775, EC 1.14.13.-). Catalysed by 3-demethoxyubiquinol 3-hydroxylase: UIB01_18425.
- Links Ubiquinol and Ubiquinone. 2 Ubiquinol + Oxygen + 4 H+ <=> 2 Ubiquinone + 2 H2O + 4 H+ (R11325, EC 7.1.1.7). Catalysed by cytochrome bd ubiquinol oxidase subunit I: UIB01_12990, UIB01_15400; cytochrome bd ubiquinol oxidase subunit II: UIB01_12985, UIB01_15395.
- Carboxynorspermidine <=> Norspermidine. Carboxynorspermidine <=> Norspermidine + CO2 (R09082, EC 4.1.1.96). Catalysed by carboxynorspermidine decarboxylase: UIB01_16705.
- meso-2,6-Diaminoheptanedioate <=> UDP-N-acetylmuramoyl-L-alanyl-gamma-D-glutamyl-meso-2,6-diaminopimelate. ATP + UDP-N-acetylmuramoyl-L-alanyl-D-glutamate + meso-2,6-Diaminoheptanedioate <=> ADP + Orthophosphate + UDP-N-acetylmuramoyl-L-alanyl-gamma-D-glutamyl-meso-2,6-diaminopimelate (R02788, EC 6.3.2.13). Catalysed by UDP-N-acetylmuramoyl-L-alanyl-D-glutamate--2,6-diaminopimelate ligase: UIB01_04855.
- UDP-N-acetylmuramoyl-L-alanyl-gamma-D-glutamyl-meso-2,6-diaminopimelate <=> UDP-N-acetylmuramoyl-L-alanyl-D-glutamyl-6-carboxy-L-lysyl-D-alanyl-D-alanine. ATP + UDP-N-acetylmuramoyl-L-alanyl-gamma-D-glutamyl-meso-2,6-diaminopimelate + D-Alanyl-D-alanine <=> ADP + Orthophosphate + UDP-N-acetylmuramoyl-L-alanyl-D-glutamyl-6-carboxy-L-lysyl-D-alanyl-D-alanine (R04617, EC 6.3.2.10). Catalysed by UDP-N-acetylmuramoyl-tripeptide--D-alanyl-D-alanine ligase: UIB01_04860.
- UDP-N-acetylmuramoyl-L-alanyl-D-glutamyl-6-carboxy-L-lysyl-D-alanyl-D-alanine <=> Undecaprenyl-diphospho-N-acetylmuramoyl-L-alanyl-D-glutamyl-meso-2,6-diaminopimeloyl-D-alanyl-D-alanine. UDP-N-acetylmuramoyl-L-alanyl-D-glutamyl-6-carboxy-L-lysyl-D-alanyl-D-alanine + di-trans,poly-cis-Undecaprenyl phosphate <=> UMP + Undecaprenyl-diphospho-N-acetylmuramoyl-L-alanyl-D-glutamyl-meso-2,6-diaminopimeloyl-D-alanyl-D-alanine (R05630, EC 2.7.8.13). Catalysed by phospho-N-acetylmuramoyl-pentapeptide-transferase: UIB01_04865.
- Undecaprenyl-diphospho-N-acetylmuramoyl-L-alanyl-D-glutamyl-meso-2,6-diaminopimeloyl-D-alanyl-D-alanine <=> Undecaprenyl-diphospho-N-acetylmuramoyl-(N-acetylglucosamine)-L-alanyl-D-glutamyl-meso-2,6-diaminopimeloyl-D-alanyl-D-alanine. Undecaprenyl-diphospho-N-acetylmuramoyl-L-alanyl-D-glutamyl-meso-2,6-diaminopimeloyl-D-alanyl-D-alanine + UDP-N-acetyl-alpha-D-glucosamine <=> Undecaprenyl-diphospho-N-acetylmuramoyl-(N-acetylglucosamine)-L-alanyl-D-glutamyl-meso-2,6-diaminopimeloyl-D-alanyl-D-alanine + UDP (R05032, EC 2.4.1.227). Catalysed by UDP-N-acetylglucosamine--N-acetylmuramyl-(pentapeptide) pyrophosphoryl-undecaprenol N-acetylglucosamine transferase: murG (UIB01_04880).
- UDP-glucose <=> D-Glucose 1-phosphate. UDP-glucose + H2O <=> UMP + D-Glucose 1-phosphate (R00287, EC 3.6.1.9). Catalysed by nucleoside triphosphate diphosphatase: UIB01_07695.
- Sucrose <=> D-Glucose + D-Fructose. Sucrose + H2O <=> D-Fructose + D-Glucose (R00801, EC 3.2.1.20). Catalysed by alpha-glucosidase: UIB01_17695, UIB01_19155.
- alpha,alpha-Trehalose <=> D-Glucose. alpha,alpha-Trehalose + H2O <=> 2 D-Glucose (R00010, EC 3.2.1.28). Catalysed by alpha,alpha-trehalase: treF (UIB01_01770).
- UDP-glucose <=> alpha,alpha'-Trehalose 6-phosphate. UDP-glucose + alpha-D-Glucose 6-phosphate <=> UDP + alpha,alpha'-Trehalose 6-phosphate (R02737, EC 2.4.1.15). Catalysed by trehalose 6-phosphate synthase: UIB01_16670.
- alpha,alpha'-Trehalose 6-phosphate <=> alpha,alpha-Trehalose. alpha,alpha'-Trehalose 6-phosphate + H2O <=> alpha,alpha-Trehalose + Orthophosphate (R02778, EC 3.1.3.12). Catalysed by trehalose 6-phosphate phosphatase: UIB01_16675.
- Cellobiose <=> D-Glucose. Cellobiose + H2O <=> 2 D-Glucose (R00306, EC 3.2.1.21). Catalysed by beta-glucosidase: UIB01_07405.
- Cellulose <=> Cellodextrin. Cellulose + H2O <=> Cellulose + Cellodextrin (R11307, EC 3.2.1.4). Catalysed by endoglucanase: UIB01_08740, UIB01_14810.
- Cellodextrin <=> Cellobiose. Cellodextrin + (n-2) H2O <=> (n-2) D-Glucose + Cellobiose (R02887, EC 3.2.1.21). Catalysed by beta-glucosidase: UIB01_07405.
- Cellodextrin <=> Cellobiose (R11308, EC 3.2.1.4). Catalysed by endoglucanase: UIB01_08740, UIB01_14810.
- beta-D-Glucoside <=> D-Glucose. beta-D-Glucoside + H2O <=> D-Glucose + ROH (R03527, EC 3.2.1.21). Catalysed by beta-glucosidase: UIB01_07405.
- O-Succinyl-L-homoserine <=> L-Homocysteine. O-Succinyl-L-homoserine + Hydrogen sulfide <=> L-Homocysteine + Succinate (R01288, EC 2.5.1.-). Catalysed by O-succinylhomoserine sulfhydrylase: UIB01_13095.
- Toluate <=> cis-1,2-Dihydroxy-4-methylcyclohexa-3,5-diene-1-carboxylate. Toluate + Oxygen + NADPH + H+ <=> cis-1,2-Dihydroxy-4-methylcyclohexa-3,5-diene-1-carboxylate + NADP+ (R05291, EC 1.14.12.-). Catalysed by benzoate/toluate 1,2-dioxygenase subunit alpha: UIB01_13645; benzoate/toluate 1,2-dioxygenase subunit beta: UIB01_13640; benzoate/toluate 1,2-dioxygenase reductase component: UIB01_13635.
- cis-1,2-Dihydroxy-4-methylcyclohexa-3,5-diene-1-carboxylate <=> 4-Methylcatechol. cis-1,2-Dihydroxy-4-methylcyclohexa-3,5-diene-1-carboxylate + NADP+ <=> 4-Methylcatechol + CO2 + NADPH + H+ (R05293, EC 1.3.1.67). Catalysed by dihydroxycyclohexadiene carboxylate dehydrogenase: benD.
- (Indol-3-yl)acetamide <=> Indole-3-acetate. (Indol-3-yl)acetamide + H2O <=> Indole-3-acetate + Ammonia (R03096, EC 3.5.1.4). Catalysed by amidase: amiE.
- 4-Hydroxybenzoyl-CoA <=> 4-Hydroxybenzoate. 4-Hydroxybenzoyl-CoA + H2O <=> 4-Hydroxybenzoate + CoA (R01301, EC 3.1.2.23). Catalysed by 4-hydroxybenzoyl-CoA thioesterase: UIB01_06925.
- 3-Hydroxyanthranilate <=> Cinnavalininate. 2 3-Hydroxyanthranilate + 4 Oxygen <=> Cinnavalininate + 2 Superoxide + 2 Hydrogen peroxide + 2 H+ (R02670, EC 1.11.1.21, 1.11.1.6). Catalysed by catalase: UIB01_03420, UIB01_18105, katE (UIB01_21920); catalase-peroxidase: UIB01_07520.
- Nicotinate D-ribonucleotide <=> Nicotinate. Nicotinate D-ribonucleotide + Diphosphate + ADP + Orthophosphate <=> Nicotinate + 5-Phospho-alpha-D-ribose 1-diphosphate + ATP + H2O + H+ (R01724, EC 6.3.4.21). Catalysed by nicotinate phosphoribosyltransferase: UIB01_05460.
- Nicotinate D-ribonucleotide <=> Deamino-NAD+. Deamino-NAD+ + H2O <=> AMP + Nicotinate D-ribonucleotide (R03004, EC 3.6.1.22, 3.6.1.9). Catalysed by NAD+ diphosphatase: UIB01_10745; nucleoside triphosphate diphosphatase: UIB01_07695.
- Nicotinate D-ribonucleotide <=> Nicotinate D-ribonucleoside. Nicotinate D-ribonucleotide + H2O <=> Nicotinate D-ribonucleoside + Orthophosphate (R03346, EC 3.1.3.5). Catalysed by 5'/3'-nucleotidase: UIB01_14210.
- NAD+ <=> NADP+. ATP + NAD+ <=> ADP + NADP+ (R00104, EC 2.7.1.23). Catalysed by NAD+ kinase: ppnK (UIB01_09135).
- NAD+ <=> NADP+. NADPH + NAD+ <=> NADP+ + NADH (R00112, EC 1.6.1.1). Catalysed by NAD(P) transhydrogenase: UIB01_07805.
- NAD+ <=> Nicotinamide. NAD+ + Histone N6-acetyl-L-lysine + H2O <=> Nicotinamide + Histone-L-lysine + O-Acetyl-ADP-ribose + H+ (R10633, EC 2.3.1.286). Catalysed by NAD-dependent protein deacetylase/lipoamidase: UIB01_12220.
- NAD+ <=> Nicotinamide. NAD+ + Protein N6-acetyl-L-lysine + H2O <=> Nicotinamide + Protein lysine + O-Acetyl-ADP-ribose + H+ (R10634, EC 2.3.1.286). Catalysed by NAD-dependent protein deacetylase/lipoamidase: UIB01_12220.
- NAD+ <=> NADP+. NADPH + NAD+ + H+ <=> NADP+ + NADH + H+ (R13176, EC 7.1.1.1). Catalysed by proton-translocating NAD(P)+ transhydrogenase subunit alpha: UIB01_21395, UIB01_21400; proton-translocating NAD(P)+ transhydrogenase subunit beta: UIB01_21405.
- dGDP <=> dGTP. dGTP + Pyruvate <=> dGDP + Phosphoenolpyruvate (R01858, EC 2.7.1.40). Catalysed by pyruvate kinase: UIB01_05485, UIB01_10115, UIB01_16410.
- dGDP <=> dGMP. ATP + dGMP <=> ADP + dGDP (R02090, EC 2.7.4.8). Catalysed by guanylate kinase: UIB01_19305.
- dCDP <=> dCMP. ATP + dCMP <=> ADP + dCDP (R01665, EC 2.7.4.25). Catalysed by CMP/dCMP kinase: UIB01_10290.
- 4-Methyl-2-oxopentanoate <=> L-Leucine. L-Leucine + H2O + NAD+ <=> 4-Methyl-2-oxopentanoate + Ammonia + NADH + H+ (R01088, EC 1.4.1.9). Catalysed by leucine dehydrogenase: UIB01_03750.
- L-Alanine <=> D-Alanine (R00401, EC 5.1.1.1). Catalysed by alanine racemase: alr (UIB01_02965).
- (1R,6S)-1,6-Dihydroxycyclohexa-2,4-diene-1-carboxylate <=> Benzoate. Benzoate + NADPH + H+ + Oxygen <=> (1R,6S)-1,6-Dihydroxycyclohexa-2,4-diene-1-carboxylate + NADP+ (R05622, EC 1.14.12.10). Catalysed by benzoate/toluate 1,2-dioxygenase subunit alpha: UIB01_13645; benzoate/toluate 1,2-dioxygenase subunit beta: UIB01_13640; benzoate/toluate 1,2-dioxygenase reductase component: UIB01_13635.
- 2,3-Dihydroxytoluene <=> 2-Hydroxy-6-keto-2,4-heptadienoate. 2,3-Dihydroxytoluene + Oxygen <=> 2-Hydroxy-6-keto-2,4-heptadienoate (R04089, EC 1.13.11.2). Catalysed by catechol 2,3-dioxygenase: UIB01_22725.
- Formate <=> CO2. Formate + NAD+ <=> H+ + CO2 + NADH (R00519, EC 1.17.1.9). Catalysed by formate dehydrogenase major subunit: UIB01_11120, UIB01_11125, UIB01_20960, UIB01_20965; formate dehydrogenase iron-sulfur subunit: UIB01_11130, UIB01_20970; formate dehydrogenase subunit gamma: UIB01_11135, UIB01_20975.
- Formate <=> CO2. Formate + Coenzyme F420 <=> CO2 + Reduced coenzyme F420 (R10797, EC 1.17.98.3). Catalysed by formate dehydrogenase (coenzyme F420) alpha subunit: UIB01_19765.
- L-Citrulline <=> L-Arginine. L-Arginine + H2O <=> L-Citrulline + Ammonia (R00552, EC 3.5.3.6). Catalysed by arginine deiminase: UIB01_01350, UIB01_20590.
- 4-Guanidinobutanamide <=> 4-Guanidinobutanoate. 4-Guanidinobutanamide + H2O <=> 4-Guanidinobutanoate + Ammonia (R03180, EC 3.5.1.4). Catalysed by amidase: amiE.
- 4-Guanidinobutanal <=> 4-Guanidinobutanoate. 4-Guanidinobutanal + NAD+ + H2O <=> 4-Guanidinobutanoate + NADH + H+ (R03177, EC 1.2.1.54). Catalysed by 4-guanidinobutyraldehyde dehydrogenase / NAD-dependent aldehyde dehydrogenase: UIB01_21885.
- Indole <=> L-Tryptophan. L-Serine + Indole <=> L-Tryptophan + H2O (R00674, EC 4.2.1.20). Catalysed by tryptophan synthase alpha chain: trpA; tryptophan synthase beta chain: UIB01_00320, UIB01_13335.
- Pyridoxal phosphate <=> Pyridoxamine phosphate. Pyridoxamine phosphate + H2O + Oxygen <=> Pyridoxal phosphate + Ammonia + Hydrogen peroxide (R00277, EC 1.4.3.5). Catalysed by pyridoxamine 5'-phosphate oxidase: UIB01_14425.
- D-Glucono-1,5-lactone <=> beta-D-Glucose. beta-D-Glucose + NAD+ <=> D-Glucono-1,5-lactone + NADH + H+ (R01520, EC 1.1.1.47). Catalysed by glucose 1-dehydrogenase: UIB01_01765.
- D-Glucono-1,5-lactone <=> beta-D-Glucose. beta-D-Glucose + NADP+ <=> D-Glucono-1,5-lactone + NADPH + H+ (R01521, EC 1.1.1.47). Catalysed by glucose 1-dehydrogenase: UIB01_01765.
- D-Glucono-1,5-lactone <=> D-Glucose. D-Glucose + Ubiquinone <=> D-Glucono-1,5-lactone + Ubiquinol (R06620, EC 1.1.5.2). Catalysed by quinoprotein glucose dehydrogenase: UIB01_14830.
- O-Phospho-L-serine <=> L-Cysteine. O-Phospho-L-serine + Hydrogen sulfide <=> L-Cysteine + Orthophosphate (R07274, EC 2.5.1.47). Catalysed by cysteine synthase: UIB01_08830.
- Tryptamine <=> Indole-3-acetaldehyde. Tryptamine + H2O + Oxygen <=> Indole-3-acetaldehyde + Ammonia + Hydrogen peroxide (R02173, EC 1.4.3.4). Catalysed by monoamine oxidase: UIB01_13995.
- Androsta-1,4-diene-3,17-dione <=> 9alpha-Hydroxyandrosta-1,4-diene-3,17-dione. Androsta-1,4-diene-3,17-dione + 2 Reduced ferredoxin + 2 H+ + Oxygen <=> 9alpha-Hydroxyandrosta-1,4-diene-3,17-dione + 2 Oxidized ferredoxin + H2O (R09860, EC 1.14.15.30). Catalysed by 3-ketosteroid 9alpha-monooxygenase subunit B: UIB01_04060.
- Thymine <=> Thymidine. Thymidine + Orthophosphate <=> Thymine + 2-Deoxy-D-ribose 1-phosphate (R01570, EC 2.4.2.2, 2.4.2.4). Catalysed by thymidine phosphorylase: UIB01_03710; purine/pyrimidine-nucleoside phosphorylase: UIB01_12695.
- dTTP <=> dTMP. dTTP + H2O <=> dTMP + Diphosphate (R11323, EC 3.6.1.9, 3.6.1.-). Catalysed by nucleoside triphosphate diphosphatase: UIB01_07695; nucleoside triphosphate pyrophosphatase: UIB01_04575.
- dTMP <=> Thymine. dTMP + H2O <=> Thymine + 2-Deoxy-D-ribose 1-phosphate (R12956, EC 3.2.2.10). Catalysed by pyrimidine/purine-5'-nucleotide nucleosidase: UIB01_21490.
- Thymidine <=> dTMP. dTMP + H2O <=> Thymidine + Orthophosphate (R01569, EC 3.1.3.5). Catalysed by 5'/3'-nucleotidase: UIB01_14210.
- Pimeloyl-CoA <=> 6-Carboxyhex-2-enoyl-CoA. Pimeloyl-CoA + NAD+ <=> 6-Carboxyhex-2-enoyl-CoA + NADH + H+ (R05311, EC 1.3.1.62). Catalysed by pimeloyl-CoA dehydrogenase large subunit: UIB01_21565; pimeloyl-CoA dehydrogenase small subunit: UIB01_21560.
- 3-Hydroxypimeloyl-CoA <=> 3-Oxopimeloyl-CoA. 3-Hydroxypimeloyl-CoA + NAD+ <=> 3-Oxopimeloyl-CoA + NADH + H+ (R05305, EC 1.1.1.35). Catalysed by 3-hydroxyacyl-CoA dehydrogenase / enoyl-CoA hydratase / 3-hydroxybutyryl-CoA epimerase / enoyl-CoA isomerase: fadB; 3-hydroxyacyl-CoA dehydrogenase: UIB01_21570.
- 3-Oxopimeloyl-CoA <=> Glutaryl-CoA. 3-Oxopimeloyl-CoA + CoA <=> Glutaryl-CoA + Acetyl-CoA (R05586, EC 2.3.1.16). Catalysed by acetyl-CoA acyltransferase: UIB01_08695, fadA.
- Biotin <=> Biotinyl-5'-AMP. ATP + Biotin <=> Diphosphate + Biotinyl-5'-AMP (R01074, EC 6.3.4.15). Catalysed by BirA family transcriptional regulator, biotin operon repressor / biotin---[acetyl-CoA-carboxylase] ligase: UIB01_18345.
- Biotinyl-5'-AMP <=> Holo-[carboxylase]. Biotinyl-5'-AMP + Apo-[carboxylase] <=> AMP + Holo-[carboxylase] (R05145, EC 6.3.4.15). Catalysed by BirA family transcriptional regulator, biotin operon repressor / biotin---[acetyl-CoA-carboxylase] ligase: UIB01_18345.
- Naphthalene-1,2-diol <=> 1-Hydroxy-2-naphthoate. 1-Hydroxy-2-naphthoate + NADH + H+ + Oxygen <=> Naphthalene-1,2-diol + CO2 + NAD+ + H2O (R05632, EC 1.14.13.1). Catalysed by salicylate hydroxylase: UIB01_22720.
- Salicylate <=> Catechol. Salicylate + Oxygen + NADH + H+ <=> Catechol + CO2 + NAD+ + H2O (R00818, EC 1.14.13.1). Catalysed by salicylate hydroxylase: UIB01_22720.
- (S)-Ureidoglycolate <=> Urea. (S)-Ureidoglycolate <=> Glyoxylate + Urea (R00776, EC 4.3.2.3). Catalysed by ureidoglycolate lyase: UIB01_05570.
- Urea <=> Urea-1-carboxylate. ATP + Urea + HCO3- <=> ADP + Orthophosphate + Urea-1-carboxylate (R00774, EC 6.3.4.6). Catalysed by urea/guanidine carboxylase: UIB01_11945.
- Urea-1-carboxylate <=> CO2. Urea-1-carboxylate + H2O <=> 2 CO2 + 2 Ammonia (R00005, EC 3.5.1.54). Catalysed by allophanate hydrolase: UIB01_11950.
- Urea <=> HCO3-. Urea + 2 H2O <=> HCO3- + 2 Ammonia (R13420, EC 3.5.1.5). Catalysed by urease subunit alpha: ureC (UIB01_02530); urease subunit beta: ureB (UIB01_02535); urease subunit gamma: ureA (UIB01_02545).
- HCO3- <=> CO2. HCO3- + H+ <=> CO2 + H2O (R10092, EC 4.2.1.1). Catalysed by carbonic anhydrase: UIB01_16665, UIB01_20840.
- alpha-Maltose 1-phosphate <=> Amylose. alpha-Maltose 1-phosphate + Amylose(n) <=> Orthophosphate + Amylose(n+2) (R09994, EC 2.4.99.16). Catalysed by starch synthase (maltosyl-transferring): UIB01_11150.
- Starch <=> Dextrin. Starch <=> Dextrin + Maltose (R02112, EC 3.2.1.1). Catalysed by alpha-amylase: UIB01_17725; maltose alpha-D-glucosyltransferase / alpha-amylase: UIB01_11155, UIB01_19160.
- Maltodextrin <=> Maltose. Maltodextrin + H2O <=> Maltose (R11262, EC 3.2.1.1). Catalysed by alpha-amylase: UIB01_17725; maltose alpha-D-glucosyltransferase / alpha-amylase: UIB01_11155, UIB01_19160.
- Maltose <=> D-Glucose. Maltose + H2O <=> 2 D-Glucose (R00028, EC 3.2.1.20). Catalysed by alpha-glucosidase: UIB01_17695, UIB01_19155.
- Maltose <=> alpha,alpha-Trehalose (R01557, EC 5.4.99.16). Catalysed by maltose alpha-D-glucosyltransferase / alpha-amylase: UIB01_11155, UIB01_19160.
- Maltose <=> D-Glucose. Amylose + n D-Glucose <=> n Maltose (R05196, EC 2.4.1.25). Catalysed by 4-alpha-glucanotransferase: UIB01_11220.
- S-Adenosyl-L-homocysteine <=> S-Inosyl-L-homocysteine. S-Adenosyl-L-homocysteine + H2O <=> S-Inosyl-L-homocysteine + Ammonia (R00193, EC 3.5.4.28). Catalysed by 5-methylthioadenosine/S-adenosylhomocysteine deaminase: UIB01_10370.
- Tetrahydrobiopterin <=> 4a-Hydroxytetrahydrobiopterin. L-Phenylalanine + Tetrahydrobiopterin + Oxygen <=> L-Tyrosine + 4a-Hydroxytetrahydrobiopterin (R07211, EC 1.14.16.1). Catalysed by phenylalanine-4-hydroxylase: phhA.
- 4a-Hydroxytetrahydrobiopterin <=> Dihydrobiopterin. 4a-Hydroxytetrahydrobiopterin <=> Dihydrobiopterin + H2O (R04734, EC 4.2.1.96). Catalysed by 4a-hydroxytetrahydrobiopterin dehydratase: phhB (UIB01_03445).
- Tetrahydrobiopterin <=> 7,8-Dihydrobiopterin. Tetrahydrobiopterin + NADP+ <=> 7,8-Dihydrobiopterin + NADPH + H+ (R11765, EC 1.5.1.3). Catalysed by dihydrofolate reductase: UIB01_01155.
- O-Acetyl-L-serine <=> S-Sulfo-L-cysteine. O-Acetyl-L-serine + Thiosulfate <=> S-Sulfo-L-cysteine + Acetate (R03132, EC 2.5.1.144). Catalysed by S-sulfo-L-cysteine synthase (O-acetyl-L-serine-dependent): UIB01_07680.
- Naringenin <=> Naringenin 7-O-beta-D-glucoside. Naringenin 7-O-beta-D-glucoside + H2O <=> Naringenin + beta-D-Glucose (R13081, EC 3.2.1.21). Catalysed by beta-glucosidase: UIB01_07405.
- Tyramine <=> 4-Hydroxyphenylacetaldehyde. Tyramine + H2O + Oxygen <=> 4-Hydroxyphenylacetaldehyde + Ammonia + Hydrogen peroxide (R02382, EC 1.4.3.4). Catalysed by monoamine oxidase: UIB01_13995.
- Ectoine <=> 5-Hydroxyectoine. Ectoine + 2-Oxoglutarate + Oxygen <=> 5-Hydroxyectoine + Succinate + CO2 (R08050, EC 1.14.11.55). Catalysed by ectoine hydroxylase: UIB01_20905.
- (S)-4-Hydroxymandelonitrile <=> Dhurrin. Dhurrin + H2O <=> (S)-4-Hydroxymandelonitrile + beta-D-Glucose (R10035, EC 3.2.1.21). Catalysed by beta-glucosidase: UIB01_07405.
- Reduced FMN <=> Dimethylbenzimidazole. Reduced FMN + Oxygen <=> Dimethylbenzimidazole + D-Erythrose 4-phosphate + H2O (R09083, EC 1.13.11.79). Catalysed by 5,6-dimethylbenzimidazole synthase: UIB01_15325.
- Reduced FMN <=> Prenylated FMNH2. Dimethylallyl phosphate + Reduced FMN <=> Prenylated FMNH2 + Orthophosphate (R11225, EC 2.5.1.129). Catalysed by flavin prenyltransferase: UIB01_02840.
- S-(Hydroxymethyl)glutathione <=> S-Formylglutathione. S-(Hydroxymethyl)glutathione + NAD+ <=> S-Formylglutathione + NADH + H+ (R06983, EC 1.1.1.284). Catalysed by S-(hydroxymethyl)glutathione dehydrogenase / alcohol dehydrogenase: UIB01_14240.
- S-Formylglutathione <=> Formate. S-Formylglutathione + H2O <=> Formate + Glutathione (R00527, EC 3.1.2.12). Catalysed by S-formylglutathione hydrolase: UIB01_14235.
- Molybdoenzyme molybdenum cofactor <=> Guanylyl molybdenum cofactor. Molybdoenzyme molybdenum cofactor + GTP <=> Guanylyl molybdenum cofactor + Diphosphate (R11581, EC 2.7.7.77). Catalysed by molybdenum cofactor guanylyltransferase: UIB01_09345, UIB01_17435.
- Molybdoenzyme molybdenum cofactor <=> Cytidylyl molybdenum cofactor. Molybdoenzyme molybdenum cofactor + CTP <=> Cytidylyl molybdenum cofactor + Diphosphate (R11582, EC 2.7.7.76). Catalysed by molybdenum cofactor cytidylyltransferase: UIB01_04090.
- Ureidoacrylate <=> Aminoacrylate. Ureidoacrylate + H2O <=> Aminoacrylate + Carbamate (R09980, EC 3.5.1.110). Catalysed by ureidoacrylate peracid hydrolase: UIB01_03250.
- Dopamine <=> 3,4-Dihydroxyphenylacetaldehyde. Dopamine + H2O + Oxygen <=> 3,4-Dihydroxyphenylacetaldehyde + Ammonia + Hydrogen peroxide (R04300, EC 1.4.3.4). Catalysed by monoamine oxidase: UIB01_13995.
- 3-Methoxytyramine <=> 3-Methoxy-4-hydroxyphenylacetaldehyde. 3-Methoxytyramine + H2O + Oxygen <=> 3-Methoxy-4-hydroxyphenylacetaldehyde + Hydrogen peroxide + Ammonia (R04890, EC 1.4.3.4). Catalysed by monoamine oxidase: UIB01_13995.
- 5-Oxoproline <=> L-Glutamate. ATP + 5-Oxoproline + 2 H2O <=> ADP + Orthophosphate + L-Glutamate (R00251, EC 3.5.2.9). Catalysed by 5-oxoprolinase (ATP-hydrolysing) subunit A: UIB01_07230; 5-oxoprolinase (ATP-hydrolysing) subunit B: UIB01_07225; 5-oxoprolinase (ATP-hydrolysing) subunit C: UIB01_07220.
- Propanoate <=> Propanoyl-CoA. ATP + Propanoate + CoA <=> AMP + Diphosphate + Propanoyl-CoA (R00925, EC 6.2.1.1). Catalysed by acetyl-CoA synthetase: UIB01_13445.
- Propanoate <=> Propanoyl phosphate. ATP + Propanoate <=> ADP + Propanoyl phosphate (R01353, EC 2.7.2.1). Catalysed by acetate kinase: UIB01_05095, UIB01_20520.
- D-Tagatose 6-phosphate <=> D-Tagatose 1,6-bisphosphate. D-Tagatose 6-phosphate + ATP <=> D-Tagatose 1,6-bisphosphate + ADP (R03236, EC 2.7.1.11). Catalysed by 6-phosphofructokinase 2: UIB01_09210.
- D-Tagatose 6-phosphate <=> D-Tagatose 1,6-bisphosphate. CTP + D-Tagatose 6-phosphate <=> CDP + D-Tagatose 1,6-bisphosphate (R03237, EC 2.7.1.11). Catalysed by 6-phosphofructokinase 2: UIB01_09210.
- D-Tagatose 6-phosphate <=> D-Tagatose 1,6-bisphosphate. UTP + D-Tagatose 6-phosphate <=> UDP + D-Tagatose 1,6-bisphosphate (R03238, EC 2.7.1.11). Catalysed by 6-phosphofructokinase 2: UIB01_09210.
- D-Tagatose 6-phosphate <=> D-Tagatose 1,6-bisphosphate. ITP + D-Tagatose 6-phosphate <=> IDP + D-Tagatose 1,6-bisphosphate (R03239, EC 2.7.1.11). Catalysed by 6-phosphofructokinase 2: UIB01_09210.
- myo-Inositol 4-phosphate <=> myo-Inositol. myo-Inositol 4-phosphate + H2O <=> myo-Inositol + Orthophosphate (R01186, EC 3.1.3.25). Catalysed by myo-inositol-1(or 4)-monophosphatase: UIB01_05810, UIB01_14090.
- Agmatine <=> N-Carbamoylputrescine. Agmatine + H2O <=> N-Carbamoylputrescine + Ammonia (R01416, EC 3.5.3.12). Catalysed by agmatine deiminase: UIB01_21840.
- N-Carbamoylputrescine <=> Putrescine. N-Carbamoylputrescine + H2O <=> Putrescine + CO2 + Ammonia (R01152, EC 3.5.1.53). Catalysed by N-carbamoylputrescine amidase: UIB01_21835.
- 4-Aminobutyraldehyde <=> 4-Aminobutanoate. 4-Aminobutyraldehyde + NAD+ + H2O <=> 4-Aminobutanoate + NADH + H+ (R02549, EC 1.2.1.-). Catalysed by 4-guanidinobutyraldehyde dehydrogenase / NAD-dependent aldehyde dehydrogenase: UIB01_21885.
- Putrescine <=> 4-Aminobutyraldehyde. Putrescine + Pyruvate <=> 4-Aminobutyraldehyde + L-Alanine (R08714, EC 2.6.1.113). Catalysed by putrescine---pyruvate transaminase: UIB01_21810.
- Carboxyspermidine <=> Spermidine. Carboxyspermidine <=> Spermidine + CO2 (R09081, EC 4.1.1.96). Catalysed by carboxynorspermidine decarboxylase: UIB01_16705.
- L-Noradrenaline <=> 3,4-Dihydroxymandelaldehyde. L-Noradrenaline + H2O + Oxygen <=> 3,4-Dihydroxymandelaldehyde + Ammonia + Hydrogen peroxide (R02532, EC 1.4.3.4). Catalysed by monoamine oxidase: UIB01_13995.
- 3,4-Dihydroxymandelaldehyde <=> L-Adrenaline. L-Adrenaline + H2O + Oxygen <=> 3,4-Dihydroxymandelaldehyde + Methylamine + Hydrogen peroxide (R02919, EC 1.4.3.4). Catalysed by monoamine oxidase: UIB01_13995.
- L-Metanephrine <=> 3-Methoxy-4-hydroxyphenylglycolaldehyde. L-Metanephrine + H2O + Oxygen <=> 3-Methoxy-4-hydroxyphenylglycolaldehyde + Hydrogen peroxide + Methylamine (R04894, EC 1.4.3.4). Catalysed by monoamine oxidase: UIB01_13995.
- 3,4-Dihydroxymandelaldehyde <=> 3,4-Dihydroxyphenylethyleneglycol. 3,4-Dihydroxyphenylethyleneglycol + NAD+ <=> 3,4-Dihydroxymandelaldehyde + NADH + H+ (R04880, EC 1.1.1.1). Catalysed by S-(hydroxymethyl)glutathione dehydrogenase / alcohol dehydrogenase: UIB01_14240; alcohol dehydrogenase, propanol-preferring: UIB01_03815, UIB01_21940.
- L-Normetanephrine <=> 3-Methoxy-4-hydroxyphenylglycolaldehyde. L-Normetanephrine + H2O + Oxygen <=> 3-Methoxy-4-hydroxyphenylglycolaldehyde + Ammonia + Hydrogen peroxide (R04893, EC 1.4.3.4). Catalysed by monoamine oxidase: UIB01_13995.
- Creatinine <=> Creatine. Creatinine + H2O <=> Creatine (R01884, EC 3.5.2.10). Catalysed by creatinine amidohydrolase: UIB01_11990.
- Creatinine <=> N-Methylhydantoin. Creatinine + H2O <=> N-Methylhydantoin + Ammonia (R02922, EC 3.5.4.21). Catalysed by cytosine/creatinine deaminase: UIB01_03410.
- L-Glutamate 5-semialdehyde <=> L-Glutamate. L-Glutamate 5-semialdehyde + NAD+ + H2O <=> L-Glutamate + NADH + H+ (R00245, EC 1.2.1.88). Catalysed by RHH-type transcriptional regulator, proline utilization regulon repressor / proline dehydrogenase / delta 1-pyrroline-5-carboxylate dehydrogenase: UIB01_15930.
- 3'-Phosphoadenylyl sulfate <=> Adenylyl sulfate. 3'-Phosphoadenylyl sulfate + H2O <=> Adenylyl sulfate + Orthophosphate (R00508, EC 3.1.3.7). Catalysed by 3'(2'), 5'-bisphosphate nucleotidase: UIB01_20060.
- UDP-L-arabinose <=> UDP-L-arabinofuranose (R09009, EC 5.4.99.9). Catalysed by UDP-galactopyranose mutase: UIB01_00340.
- sn-Glycerol 3-phosphate <=> Glycerone phosphate. sn-Glycerol 3-phosphate + NAD+ <=> Glycerone phosphate + NADH + H+ (R00842, EC 1.1.1.94). Catalysed by glycerol-3-phosphate dehydrogenase (NAD(P)+): UIB01_12545.
- sn-Glycerol 3-phosphate <=> Glycerone phosphate. sn-Glycerol 3-phosphate + NADP+ <=> Glycerone phosphate + NADPH + H+ (R00844, EC 1.1.1.94). Catalysed by glycerol-3-phosphate dehydrogenase (NAD(P)+): UIB01_12545.
- sn-Glycerol 3-phosphate <=> Glycerol. ATP + Glycerol <=> ADP + sn-Glycerol 3-phosphate (R00847, EC 2.7.1.30). Catalysed by glycerol kinase: glpK (UIB01_14035).
- sn-Glycerol 3-phosphate <=> Glycerone phosphate. sn-Glycerol 3-phosphate + FAD <=> Glycerone phosphate + FADH2 (R00848, EC 1.1.5.3). Catalysed by glycerol-3-phosphate dehydrogenase: glpD (UIB01_06700), glpD (UIB01_14045).
- sn-Glycerol 3-phosphate <=> 1-Acyl-sn-glycerol 3-phosphate. Acyl phosphate + sn-Glycerol 3-phosphate <=> 1-Acyl-sn-glycerol 3-phosphate + Orthophosphate (R12241, EC 2.3.1.275). Catalysed by acyl phosphate:glycerol-3-phosphate acyltransferase: UIB01_18600.
- 1,2-Diacyl-sn-glycerol <=> Phosphatidate. ATP + 1,2-Diacyl-sn-glycerol <=> ADP + Phosphatidate (R02240, EC 2.7.1.107). Catalysed by diacylglycerol kinase (ATP): UIB01_04035.
- 3-(Methylthio)propanoate <=> 1,2-Dihydroxy-5-(methylthio)pent-1-en-3-one. 1,2-Dihydroxy-5-(methylthio)pent-1-en-3-one + Oxygen <=> 3-(Methylthio)propanoate + Formate + CO (R07363, EC 1.13.11.53). Catalysed by 1,2-dihydroxy-3-keto-5-methylthiopentene dioxygenase: UIB01_09055.
- Phytic acid <=> D-myo-Inositol 1,2,4,5,6-pentakisphosphate. Phytic acid + H2O <=> D-myo-Inositol 1,2,4,5,6-pentakisphosphate + Orthophosphate (R03371, EC 3.1.3.8). Catalysed by 3-phytase: UIB01_12265.
- Ethanolamine <=> Acetaldehyde. Ethanolamine <=> Acetaldehyde + Ammonia (R00749, EC 4.3.1.7). Catalysed by ethanolamine ammonia-lyase large subunit: UIB01_02820, UIB01_10085; ethanolamine ammonia-lyase small subunit: UIB01_02815, UIB01_10090.
- CDP-diacylglycerol <=> Phosphatidylglycerophosphate. CDP-diacylglycerol + sn-Glycerol 3-phosphate <=> CMP + Phosphatidylglycerophosphate (R01801, EC 2.7.8.5). Catalysed by CDP-diacylglycerol---glycerol-3-phosphate 3-phosphatidyltransferase: UIB01_11530.
- Phosphatidylglycerophosphate <=> Phosphatidylglycerol. Phosphatidylglycerophosphate + H2O <=> Phosphatidylglycerol + Orthophosphate (R02029, EC 3.1.3.27). Catalysed by phosphatidylglycerophosphatase A: UIB01_10120, UIB01_17945.
- Cardiolipin <=> Phosphatidylglycerol. 2 Phosphatidylglycerol <=> Cardiolipin + Glycerol (R07390, EC 2.7.8.-). Catalysed by cardiolipin synthase A/B: UIB01_11170, UIB01_16440.
- Cardiolipin <=> Phosphatidylglycerol. Phosphatidylglycerol + Phosphatidylethanolamine <=> Cardiolipin + Ethanolamine (R11062, EC 2.7.8.-). Catalysed by cardiolipin synthase C: UIB01_19210.
- D-Glucose 6-phosphate <=> D-Glucose. ATP + D-Glucose <=> ADP + D-Glucose 6-phosphate (R00299, EC 2.7.1.2). Catalysed by glucokinase: UIB01_08990, UIB01_17785.
- D-Glucose 6-phosphate <=> D-Fructose 6-phosphate (R00771, EC 5.3.1.9). Catalysed by glucose-6-phosphate isomerase: UIB01_17015.
- Glutathione <=> Cys-Gly. Glutathione + H2O <=> Cys-Gly + L-Glutamate (R00494, EC 3.4.19.13). Catalysed by gamma-glutamyltranspeptidase / glutathione hydrolase: UIB01_01220, UIB01_06570.
- Cys-Gly <=> Glycine + L-Cysteine. Cys-Gly + H2O <=> L-Cysteine + Glycine (R00899, EC 3.4.11.1, 3.4.11.2). Catalysed by leucyl aminopeptidase: UIB01_05745; aminopeptidase N: pepN (UIB01_09160).
- Glutathione <=> (5-L-Glutamyl)-L-amino acid. Glutathione + L-Amino acid <=> Cys-Gly + (5-L-Glutamyl)-L-amino acid (R01262, EC 2.3.2.2). Catalysed by gamma-glutamyltranspeptidase / glutathione hydrolase: UIB01_01220, UIB01_06570.
- Glutathione <=> R-S-Glutathione. RX + Glutathione <=> Halide + R-S-Glutathione (R03522, EC 2.5.1.18). Catalysed by glutathione S-transferase: UIB01_05260, UIB01_06600, UIB01_07365, UIB01_08365, UIB01_08850, UIB01_10310.
- R-S-Glutathione <=> R-S-Cysteinylglycine. R-S-Glutathione + H2O <=> R-S-Cysteinylglycine + L-Glutamate (R03916, EC 2.3.2.2). Catalysed by gamma-glutamyltranspeptidase / glutathione hydrolase: UIB01_01220, UIB01_06570.
